Path2Models BMID000000142384: Glyoxylate and dicarboxylate metabolism
Organism: Eubacterium rectale DSM 17629
10 reactions and 14 genes.
The model assigns no subsystems; reactions are grouped by the KEGG pathway of their KEGG reaction, so a group may be only a fragment of its pathway. Arrows are two-way because the pipeline did not curate directions.

reaction | equation | compartment | EC | gene rule | PMID
Acetyl-CoA:acetyl-CoA C-acetyltransferase | CoA + acetoacetyl-CoA(4-) ⇌ 2 acetyl-CoA(4-) | intracellular | 2.3.1.16, 2.3.1.9 | EUR_03510 | -
acetyl-CoA:oxaloacetate C-acetyltransferase (thioester-hydrolysing) | H2O + acetyl-CoA(4-) + oxaloacetate ⇌ H(+) + CoA + citrate | intracellular | 2.3.3.1, 2.3.3.3, 4.1.3.7 | EUR_22510 | -
L-Glutamate:ammonia ligase (ADP-forming) | H(+) + L-glutamine zwitterion + ADP + phosphate ⇌ NH4(+) + ATP + L-glutamate | intracellular | 6.3.1.2 | EUR_03220 or EUR_26000 | -
ATP:(R)-glycerate 3-phosphotransferase | H(+) + 3-phospho-D-glycerate + ADP ⇌ D-glycerate + ATP | intracellular | 2.7.1.31 | EUR_01670 | -
1,2-Ethanediol:NAD+ oxidoreductase | H(+) + NADH(2-) + glycolaldehyde ⇌ ethylene glycol + NAD(+) | intracellular | 1.1.1.77 | EUR_21180 | -
(R,R)-tartrate hydro-lyase (oxaloacetate-forming) | H2O + oxaloacetate ⇌ L-tartrate | intracellular | 4.2.1.32, 4.2.1.81 | EUR_06780 or EUR_06790 | -
2-Phosphoglycolate phosphohydrolase | H2O + 2-phosphonatoglycolate(3-) ⇌ glycolate + phosphate | intracellular | 3.1.3.18 | EUR_00150 or EUR_18450 or EUR_21350 | -
(3R)-3-Hydroxybutanoyl-CoA hydro-lyase | H2O + crotonoyl-CoA(4-) ⇌ (R)-3-hydroxybutanoyl-CoA(4-) | intracellular | 1.1.1.36, 4.2.1.55 | EUR_20510 | -
5,10-Methylenetetrahydrofolate:glycine hydroxymethyltransferase | (6R)-5,10-methylenetetrahydrofolate + H2O + glycine ⇌ L-serine + (6S)-5,6,7,8-tetrahydrofolate | intracellular | 2.1.2.1 | EUR_09170 or EUR_21270 | -
L-Serine:glyoxylate aminotransferase | L-serine + glyoxylate ⇌ glycine + 3-hydroxypyruvate | intracellular | 2.6.1.45 | EUR_09170 or EUR_21270 | -

Genes: EUR_22510, EUR_03510, EUR_03220, EUR_26000, EUR_01670, EUR_09170, EUR_21270, EUR_21180, EUR_06780, EUR_06790, EUR_00150, EUR_18450, EUR_21350, EUR_20510